One subsystem of 1514105.0 (lanl/friendlyNets), a genome-scale metabolic model of Erysipelothrix larvae: 61 reactions and 44 genes.
The model file names no subsystems; reactions are grouped by the subsystem or pathway that their identifiers have in BiGG, VMH, KEGG or MetaCyc, so a group may be only a fragment of its pathway.

reaction | equation | compartment | EC | gene rule | PMID
inosine:phosphate alpha-D-ribosyltransferase | Phosphate + Inosine ⇌ Ribose 1-phosphate + HYXN | cytosol | 2.4.2.1, 2.4.2.15 | WP_232505405.1 or WP_067633155.1 or WP_067630739.1 | -
IMP:diphosphate phospho-D-ribosyltransferase | PRPP + HYXN → PPi + H+ + IMP | cytosol | 2.4.2.8 | WP_067634270.1 | -
IMP:L-aspartate ligase (GDP-forming) | GTP + L-Aspartate + IMP → Phosphate + GDP + 2 H+ + Adenylosuccinate | cytosol | 6.3.4.4 | WP_067633800.1 | -
N6-(1,2-dicarboxyethyl)AMP AMP-lyase (fumarate-forming) | Adenylosuccinate ⇌ AMP + Fumarate | cytosol | 4.3.2.2 | WP_067633944.1 or WP_067633944.1 | -
1-(5'-Phosphoribosyl)-5-amino-4-(N-succinocarboxamide)-imidazole AMP-lyase | SAICAR ⇌ H+ + Fumarate + AICAR | cytosol | 4.3.2.2 | WP_067633944.1 | -
1-(5'-Phosphoribosyl)-5-amino-4-imidazolecarboxamide:pyrophosphate phosphoribosyltransferase | AICAR + PPi + H+ ⇌ 5-Amino-4-imidazolecarboxyamide + PRPP | cytosol | 2.4.2.7 | WP_067631700.1 | -
AMP:diphosphate phospho-D-ribosyltransferase | PRPP + Adenine → PPi + AMP + H+ | cytosol | 2.4.2.7, 2.4.2.8 | WP_067631700.1 | -
5-phosphoribosylamine:diphosphate phospho-alpha-D-ribosyltransferase (glutamate-amidating) | H2O + L-Glutamine + PRPP → 5-Phosphoribosylamine + PPi + L-Glutamate + H+ | cytosol | 2.4.2.14 | WP_067633082.1 | -
5-Phospho-D-ribosylamine:glycine ligase (ADP-forming) | ATP + Glycine + 5-Phosphoribosylamine → ADP + Phosphate + H+ + GAR | cytosol | 6.3.4.13 | WP_067633074.1 | -
10-Formyltetrahydrofolate:5'-phosphoribosylglycinamide formyltransferase | 10-Formyltetrahydrofolate + GAR ⇌ H+ + Tetrahydrofolate + N-Formyl-GAR | cytosol | 2.1.2.2 | WP_067633078.1 | -
10-Formyltetrahydrofolate:5'-phosphoribosyl-5-amino-4-imidazolecarboxamide formyltransferase | 10-Formyltetrahydrofolate + AICAR ⇌ Tetrahydrofolate + FAICAR | cytosol | 2.1.2.3 | WP_067633076.1 | -
IMP 1,2-hydrolase (decyclizing) | H2O + IMP ⇌ FAICAR | cytosol | 2.1.2.3, 3.5.4.10 | WP_067633076.1 | -
5'-Phosphoribosylformylglycinamide:L-glutamine amido-ligase (ADP-forming) | H2O + ATP + L-Glutamine + N-Formyl-GAR → ADP + Phosphate + L-Glutamate + H+ + 5'-Phosphoribosylformylglycinamidine | cytosol | 6.3.5.3 | WP_067633087.1 and WP_067633087.1 | -
2-(Formamido)-N1-(5-phosphoribosyl)acetamidine cyclo-ligase (ADP-forming) | 5'-Phosphoribosylformylglycinamidine + ATP → AIR + ADP + Phosphate + H+ | cytosol | 6.3.3.1 | WP_067633080.1 | -
5-amino-1-(5-phospho-D-ribosyl)imidazole:carbon-dioxide ligase (ADP-forming) | ATP + H2CO3 + AIR → ADP + Phosphate + H+ + 5-phosphoribosyl-5-carboxyaminoimidazole | cytosol | 6.3.4.18 | WP_067633088.1 | -
5-carboxyamino-1-(5-phospho-D-ribosyl)imidazole carboxymutase | 5-phosphoribosyl-5-carboxyaminoimidazole ⇌ 5'-Phosphoribosyl-4-carboxy-5-aminoimidazole | cytosol | 5.4.99.18 | WP_067633089.1 | -
1-(5-Phosphoribosyl)-5-amino-4-carboxyimidazole:L-aspartate ligase (ADP-forming) | 5'-Phosphoribosyl-4-carboxy-5-aminoimidazole + ATP + L-Aspartate → SAICAR + ADP + Phosphate + H+ | cytosol | 6.3.2.6 | WP_067634191.1 or WP_067633084.1 | -
GMP:diphosphate 5-phospho-alpha-D-ribosyltransferase | PRPP + Guanine → PPi + H+ + GMP | cytosol | 2.4.2.22, 2.4.2.7, 2.4.2.8 | WP_067634270.1 | -
inosine-5'-phosphate:NADP+ oxidoreductase (aminating) | GMP + NADPH + 2 H+ → NADP + NH3 + IMP | cytosol | 1.6.6.8, 1.7.1.7 | WP_067634433.1 | -
IMP:NAD+ oxidoreductase | H2O + NAD + IMP ⇌ NADH + H+ + XMP | cytosol | 1.1.1.205 | WP_067631213.1 or WP_067632810.1 | -
Xanthosine-5'-phosphate:L-glutamine amido-ligase (AMP-forming) | L-Glutamine + H2O + ATP + XMP → PPi + AMP + L-Glutamate + 3 H+ + GMP | cytosol | 6.3.5.2 | WP_067631216.1 or WP_067631216.1 | -
ATP:GMP phosphotransferase | ATP + H+ + GMP ⇌ ADP + GDP | cytosol | 2.7.4.8 | WP_067632233.1 | -
XMP:pyrophosphate phosphoribosyltransferase | PRPP + XAN → PPi + H+ + XMP | cytosol | 2.4.2.22, 2.4.2.8 | WP_067633188.1 | -
Inosine ribohydrolase | H2O + Inosine ⇌ D-Ribose + HYXN | cytosol | 3.2.2.1, 3.2.2.2, 3.2.2.8 | WP_067631894.1 or WP_067631892.1 | -
Adenosine ribohydrolase | Adenosine + H2O ⇌ D-Ribose + Adenine | cytosol | 3.2.2.1, 3.2.2.7, 3.2.2.8 | WP_067631892.1 | -
Xanthosine ribohydrolase | Xanthosine + H2O ⇌ XAN + D-Ribose | cytosol | 3.2.2.1, 3.2.2.8 | WP_067631894.1 or WP_067631892.1 | -
Guanosine ribohydrolase | H2O + Guanosine ⇌ D-Ribose + Guanine | cytosol | 3.2.2.1, 3.2.2.8 | WP_067631894.1 or WP_067631892.1 | -
guanosine:phosphate alpha-D-ribosyltransferase | Guanosine + Phosphate ⇌ Guanine + Ribose 1-phosphate | cytosol | 2.4.2.1, 2.4.2.15 | WP_232505405.1 or WP_067633155.1 or WP_067630739.1 | -
Deoxyguanosine:orthophosphate ribosyltransferase | Phosphate + Deoxyguanosine ⇌ Guanine + deoxyribose-1-phosphate | cytosol | 2.4.2.1, 2.4.2.4 | WP_232505405.1 or WP_067633155.1 or WP_067630739.1 | -
Deoxyadenosine:orthophosphate ribosyltransferase | Phosphate + Deoxyadenosine ⇌ Adenine + deoxyribose-1-phosphate | cytosol | 2.4.2.1 | WP_232505405.1 or WP_067633155.1 or WP_067630739.1 | -
Adenine aminohydrolase | H2O + H+ + Adenine → NH3 + HYXN | cytosol | 3.5.4.2 | WP_067632969.1 or WP_067633703.1 or WP_067632316.1 | -
Deoxyinosine:orthophosphate ribosyltransferase | Deoxyinosine + Phosphate ⇌ HYXN + deoxyribose-1-phosphate | cytosol | 2.4.2.1, 2.4.2.4 | WP_232505405.1 or WP_067633155.1 or WP_067630739.1 | -
Adenosine:phosphate alpha-D-ribosyltransferase | Phosphate + Adenosine ⇌ Adenine + Ribose 1-phosphate | cytosol | 2.4.2.1 | WP_232505405.1 or WP_067633155.1 or WP_067630739.1 | -
Xanthosine:orthophosphate ribosyltransferase | Phosphate + Xanthosine ⇌ XAN + Ribose 1-phosphate | cytosol | 2.4.2.-, 2.4.2.1 | WP_232505405.1 or WP_067633155.1 or WP_067630739.1 | -
XTP pyrophosphohydrolase | XTP + H2O → XMP + PPi + 2 H+ | cytosol | 3.6.1.-, 3.6.1.19, 3.6.1.66 | WP_067632290.1 | -
guanosine-3',5'-bis(diphosphate) 3'-diphosphohydrolase | Guanosine 3',5'-bis(diphosphate) + H2O → GDP + PPi | cytosol | 3.1.7.2 | WP_067631702.1 | -
ATP:AMP phosphotransferase | ATP + AMP + H+ ⇌ 2 ADP | cytosol | 2.7.4.3 | WP_067632467.1 | -
2'-Deoxyguanosine 5'-triphosphate:oxydized-thioredoxin 2'-oxidoreductase | GTP + trdrd → H2O + dGTP + trdox | cytosol | 1.17.4.2 | WP_067630607.1 | -
dGTP:pyruvate 2-O-phosphotransferase | dGTP + Pyruvate ⇌ dGDP + Phosphoenolpyruvate + H+ | cytosol | 2.7.1.40 | WP_067632184.1 | -
dATP:pyruvate 2-O-phosphotransferase | Pyruvate + dATP ⇌ Phosphoenolpyruvate + H+ + dADP | cytosol | 2.7.1.40 | WP_067632184.1 | -
ATP:dAMP phosphotransferase | ATP + H+ + dAMP ⇌ ADP + dADP | cytosol | 2.7.4.11, 2.7.4.3 | WP_067632467.1 | -
ATP:dADP phosphotransferase | ATP + dADP ⇌ ADP + dATP | cytosol | 2.7.4.6 | WP_067634390.1 | -
ATP:(d)GMP phosphotransferase | ATP + H+ + dGMP ⇌ ADP + dGDP | cytosol | 2.7.4.12, 2.7.4.8 | WP_067632233.1 | -
ATP:dGDP phosphotransferase | ATP + dGDP ⇌ ADP + dGTP | cytosol | 2.7.4.6 | WP_067634390.1 | -
ATP:deoxyguanosine 5'-phosphotransferase | Deoxyguanosine + ATP → dGMP + ADP + H+ | cytosol | 2.7.1.113 | WP_099091562.1 and WP_099091562.1 | -
ATP:GDP phosphotransferase | ATP + GDP ⇌ ADP + GTP | cytosol | 2.7.4.6 | WP_067634390.1 | -
ATP:IDP phosphotransferase | ATP + IDP ⇌ ADP + ITP | cytosol | 2.7.4.6 | WP_067634390.1 | -
Inosine 5'-triphosphate pyrophosphohydrolase | ITP + H2O → PPi + 2 H+ + IMP | cytosol | 3.6.1.-, 3.6.1.19, 3.6.1.8 | WP_067632290.1 | -
ADPribose ribophosphohydrolase | ADPribose + H2O → AMP + 2 H+ + ribose-5-phosphate | cytosol | 3.6.1.-, 3.6.1.13, 3.6.1.21 | WP_067633845.1 | -
ATP:deoxyadenosine 5'-phosphotransferase | Deoxyadenosine + ATP → dAMP + ADP + H+ | cytosol | 2.7.1.76 | WP_099091562.1 and WP_099091562.1 | -
2'-Deoxyadenosine 5'-diphosphate:oxidized-thioredoxin 2'-oxidoreductase | ADP + trdrd → H2O + dADP + trdox | cytosol | 1.17.4.1 | WP_067633920.1 and WP_232505367.1 and WP_067633922.1 | -
GTP:pyruvate 2-O-phosphotransferase | Pyruvate + GTP → GDP + Phosphoenolpyruvate + H+ | cytosol | 2.7.1.40 | WP_067632184.1 | -
ATP:GTP 3'-diphosphotransferase | ATP + GTP → Guanosine 5'-triphosphate,3'-diphosphate + AMP + 2 H+ | cytosol | 2.7.6.5 | WP_067631702.1 or WP_067633505.1 | -
ATP diphosphate-lyase (cyclizing; 3',5'-cyclic-AMP-forming) | ATP → cAMP + PPi + H+ | cytosol | 4.6.1.1 | WP_067629633.1 | -
2',3'-Cyclic AMP 3'-nucleotidohydrolase | 2',3'-Cyclic AMP + H2O → 3'-AMP + H+ | cytosol | 3.1.4.16 | WP_067629876.1 | -
2',3'-Cyclic GMP 3'-nucleotidohydrolase | 2',3'-Cyclic GMP + H2O → Gp + H+ | cytosol | 3.1.4.16 | WP_067629876.1 | -
GTP phosphohydrolase (vesicle-releasing) | H2O + GTP → Phosphate + GDP + H+ | cytosol | 3.6.1.15, 3.6.1.5, 3.6.5.1 | WP_067632222.1 | -
2'-Deoxyguanosine 5'-diphosphate:oxidized-thioredoxin 2'-oxidoreductase | GDP + trdrd → H2O + dGDP + trdox | cytosol | 1.17.4.1 | (WP_067633920.1 and WP_232505367.1 and WP_067633922.1) or WP_067633643.1 | -
2'-Deoxyinosine-5'-triphosphate pyrophosphohydrolase | dITP + H2O → dIMP + PPi + 2 H+ | cytosol | 3.6.1.-, 3.6.1.19 | WP_067632290.1 | -
2'-Deoxyadenosine 5'-triphosphate:oxydized-thioredoxin 2'-oxidoreductase | ATP + trdrd → H2O + dATP + trdox | cytosol | 1.17.4.2 | WP_067630607.1 | -
rxn04457 | 5-Hydroxy-2-oxo-4-ureido-2,5-dihydro-1H-imidazole-5-carboxylate → (R)-Allantoin + CO2 | cytosol | - | - | -

Subsystem: Purine metabolism